Folate biosynthesis in Acholeplasma oculi
Subsystem of KBase model GCF_000953195.1, a genome-scale metabolic model of Acholeplasma oculi. It holds 5 reactions and 1 gene.
The model file names no subsystems; reactions are grouped by the subsystem or pathway that their identifiers have in BiGG, VMH, KEGG or MetaCyc, so a group may be only a fragment of its pathway.

- ATP + L-Glutamate + Tetrahydrofolate => ADP + Phosphate + H+ + THF-L-glutamate in the cytosol. Tetrahydrofolate:L-glutamate gamma-ligase (ADP-forming) (EC 6.3.2.17), encoded by VV22_RS03395.
- 3 H2O + 7,8-Dihydroneopterin 3'-triphosphate => 3 Phosphate + 3 H+ + Dihydroneopterin in the cytosol. 2-Amino-4-hydroxy-6-(erythro-1,2,3-trihydroxypropyl) dihydropteridine triphosphate phosphohydrolase (alkaline optimum) (EC 3.1.3.1), no gene assigned.
- Dihydroneopterin => Glycolaldehyde + 6-hydroxymethyl dihydropterin in the cytosol. 2-amino-4-hydroxy-6-(D-erythro-1,2,3-trihydroxypropyl)-7,8-dihydropteridine glycolaldehyde-lyase (EC 4.1.2.25), no gene assigned.
- ABEE + 6-hydroxymethyl dihydropterin => H2O + Dihydropteroate in the cytosol. 2-amino-4-hydroxy-6-hydroxymethyl-7,8-dihydropteridine:4-aminobenzoate 2-amino-4-hydroxydihydropteridine-6-methenyltransferase (EC 2.5.1.15), no gene assigned.
- ATP + L-Glutamate + Dihydropteroate => ADP + Phosphate + H+ + Dihydrofolate in the cytosol. 7,8-dihydropteroate:L-glutamate ligase (ADP-forming) (EC 6.3.2.12, 6.3.2.17), encoded by VV22_RS03395.